One subsystem of GCA_003086385 (mjrimon/Sulfolobus-panGEM), a genome-scale metabolic model of an organism or community that the file does not name: 19 reactions and 1 gene.
The model file names no subsystems; reactions are grouped by the subsystem or pathway that their identifiers have in BiGG, VMH, KEGG or MetaCyc, so a group may be only a fragment of its pathway.

1. (S)-3-Hydroxybutanoyl-CoA:NAD+ oxidoreductase, EC 1.1.1.35
   NAD + (S)-3-Hydroxybutyryl-CoA <=> H+ + NADH + Acetoacetyl-CoA  (cytosol)
   Genes: gp_WP_011278437_1

2. (S)-3-Hydroxyhexadecanoyl-CoA:NAD+ oxidoreductase, EC 1.1.1.35
   NAD + (S)-3-Hydroxyhexadecanoyl-CoA <=> H+ + NADH + 3-Oxopalmitoyl-CoA  (cytosol)
   Genes: gp_WP_011278437_1

3. (S)-3-Hydroxydodecanoyl-CoA:NAD+ oxidoreductase, EC 1.1.1.35
   NAD + (S)-3-Hydroxydodecanoyl-CoA <=> H+ + NADH + 3-Oxododecanoyl-CoA  (cytosol)
   Genes: gp_WP_011278437_1

4. (S)-Hydroxydecanoyl-CoA:NAD+ oxidoreductase, EC 1.1.1.35
   NAD + (S)-Hydroxydecanoyl-CoA <=> H+ + NADH + 3-Oxodecanoyl-CoA  (cytosol)
   Genes: gp_WP_011278437_1

5. (S)-Hydroxyoctanoyl-CoA:NAD+ oxidoreductase, EC 1.1.1.35
   NAD + (S)-Hydroxyoctanoyl-CoA <=> H+ + NADH + 3-Oxooctanoyl-CoA  (cytosol)
   Genes: gp_WP_011278437_1

6. (S)-Hydroxyhexanoyl-CoA:NAD+ oxidoreductase, EC 1.1.1.35
   NAD + (S)-Hydroxyhexanoyl-CoA <=> H+ + NADH + 3-Oxohexanoyl-CoA  (cytosol)
   Genes: gp_WP_011278437_1

7. 3alpha,7alpha,24-trihydroxy-5beta-cholestanoyl-CoA:NAD+ oxidoreductase, EC 1.1.1.35
   NAD + 3alpha,7alpha,24-Trihydroxy-5beta-cholestanoyl-CoA <=> H+ + NADH + 3alpha,7alpha-Dihydroxy-5beta-24-oxocholestanoyl-CoA  (cytosol)
   Genes: gp_WP_011278437_1

8. 3alpha,7alpha,12alpha,24-tetrahydroxy-5beta-cholestanoyl-CoA:NAD+ oxidoreductase, EC 1.1.1.35
   NAD + 3alpha,7alpha,12alpha,24-Tetrahydroxy-5beta-cholestanoyl-CoA <=> H+ + NADH + 3alpha,7alpha,12alpha-Trihydroxy-5beta-24-oxocholestanoyl-CoA  (cytosol)
   Genes: gp_WP_011278437_1

9. 3alpha,7alpha,12alpha,24-tetrahydroxy-5beta-cholestanoyl-CoA:NAD+ oxidoreductase, EC 1.1.1.35
   NAD + (24R,25R)-3alpha,7alpha,12alpha,24-Tetrahydroxy-5beta-cholestan-26- oyl-CoA <=> H+ + NADH + 3alpha,7alpha,12alpha-Trihydroxy-5beta-24-oxocholestanoyl-CoA  (cytosol)
   Genes: gp_WP_011278437_1

10. (3S)-3-Hydroxyacyl-CoA:NAD+ oxidoreductase, EC 1.1.1.35
   NAD + (Hydroxymethylphenyl)succinyl-CoA <=> H+ + NADH + Benzoylsuccinyl-CoA  (cytosol)
   Genes: gp_WP_011278437_1

11. (S)-3-hydroxyacyl-CoA:NAD+ oxidoreductase, EC 1.1.1.35
   H+ + NADH + 3-Oxoadipyl-CoA => NAD + (3S)-3-Hydroxyadipyl-CoA  (cytosol)
   Genes: gp_WP_011278437_1

12. (3S)-3-Hydroxyacyl-CoA:NAD+ oxidoreductase, EC 1.1.1.35
   NAD + (S)-3-Hydroxyacyl-CoA <=> H+ + NADH + 3-Oxoacyl-CoA  (cytosol)
   Genes: gp_WP_011278437_1

13. (S)-3-Hydroxytetradecanoyl-CoA:NAD+ oxidoreductase, EC 1.1.1.35
   H+ + NADH + 3-Oxotetradecanoyl-CoA => NAD + (S)-3-Hydroxytetradecanoyl-CoA  (cytosol)
   Genes: gp_WP_011278437_1

14. rxn07680, EC 1.1.1.35
   NAD + 3-Hydroxy-OPC8-CoA <=> H+ + NADH + 3-Oxo-OPC8-CoA  (cytosol)
   Genes: gp_WP_011278437_1

15. rxn07684, EC 1.1.1.35
   NAD + 3-Hydroxy-OPC6-CoA <=> H+ + NADH + 3-Oxo-OPC6-CoA  (cytosol)
   Genes: gp_WP_011278437_1

16. rxn07688, EC 1.1.1.35
   NAD + 3-Hydroxy-OPC4-CoA <=> H+ + NADH + 3-Oxo-OPC4-CoA  (cytosol)
   Genes: gp_WP_011278437_1

17. 3-hydroxy-5-methylhex-4-enoyl-CoA:NAD+ oxidoreductase, EC 1.1.1.35
   NAD + 3-Hydroxy-5-methylhex-4-enoyl-CoA <=> H+ + NADH + 5-Methyl-3-oxo-4-hexenoyl-CoA  (cytosol)
   Genes: gp_WP_011278437_1

18. 3-hydroxyacyl-CoA dehydrogenase (3-oxooctadecanoyl-CoA), EC 1.1.1.35
   NAD + (S)-3-Hydroxyoctadecanoyl-CoA => H+ + NADH + 3-Oxostearoyl-CoA  (cytosol)
   Genes: gp_WP_011278437_1

19. 3-Hydroxy-2-methylpropanoate:NAD+ oxidoreductase, EC 1.1.1.35
   NAD + (2R)-3-hydroxy-2-methylpropanoate <=> H+ + NADH + (2S)-2-methyl-3-oxopropanoate  (cytosol)
   Genes: gp_WP_011278437_1

Subsystem: androstenedione degradation II (anaerobic)